Methionine Metabolism in Escherichia coli (genome 562.58133)
Subsystem of BiGGr 562_58133, a genome-scale metabolic model of Escherichia coli (genome 562.58133). It holds 14 reactions and 10 genes.
The model file names no subsystems; reactions are grouped by the subsystem or pathway that their identifiers have in BiGG, VMH, KEGG or MetaCyc, so a group may be only a fragment of its pathway.

- L-homoserine + succinyl-CoA(5-) => coenzyme A(4-) + O-succinyl-L-homoserinate(1-) in the cytosol. homoserine O-succinyltransferase (EC 2.3.1.46), encoded by ODIAKINP_04642.
- acetyl-CoA(4-) + L-methionine <=> N-acetyl-L-methionine(1-) + coenzyme A(4-) + hydron in the cytosol. L-amino acid N-acyltransferase, encoded by ODIAKINP_02655.
- L-cysteine zwitterion + O-succinyl-L-homoserinate(1-) => L-cystathionine + hydron + succinate(2-) in the cytosol. O-succinylhomoserine lyase (L-cysteine) (EC 2.5.1.48), encoded by ODIAKINP_04718.
- L-cystathionine + H2O => L-homocysteine zwitterion + ammonium + pyruvate in the cytosol. cystathionine b-lyase (EC 4.4.1.8), encoded by ODIAKINP_00842 or ODIAKINP_02457.
- (S)-S-adenosyl-L-methionine + L-homocysteine zwitterion => S-adenosyl-L-homocysteine zwitterion + hydron + L-methionine in the cytosol. homocysteine S-methyltransferase (EC 2.1.1, 2.1.1.10), encoded by GAP.
- S-adenosyl-L-homocysteine zwitterion + H2O => adenine + S-(5-deoxy-D-ribos-5-yl)-L-homocysteine in the cytosol. S-adenosylhomocysteine nucleosidase (EC 3.2.2.9), encoded by ODIAKINP_03991.
- S-(5-deoxy-D-ribos-5-yl)-L-homocysteine => (S)-4,5-dihydroxypentane-2,3-dione + L-homocysteine zwitterion in the cytosol. S-ribosylhomocysteine cleavage enzyme (EC 4.4.1.21), encoded by ODIAKINP_01244.
- ATP(4-) + (S)-4,5-dihydroxypentane-2,3-dione => ADP(3-) + (2S)-2-hydroxy-3,4-diketopentyl phosphate(2-) + hydron in the cytosol. autoinducer-2 kinase, encoded by ODIAKINP_02589.
- (S)-4,5-dihydroxypentane-2,3-dione => (2R,4S)-2-methyl-2,4-dihydroxydihydrofuran-3-one in the cytosol. 4,5-dihydroxy-2,3-pentanedione cyclization (spontaneous), spontaneous (no gene).
- H2O + (2R,4S)-2-methyl-2,4-dihydroxydihydrofuran-3-one => (2R,4S)-2-methyltetrahydrofuran-2,3,3,4-tetrol in the cytosol. (2R,4S)-2-methyl-2,3,3,4-tetrahydroxytetrahydrofuran synthesis (spontaneous), spontaneous (no gene).
- L-homocysteine zwitterion + S-methyl-L-methionine => hydron + 2 L-methionine in the cytosol. Homocysteine Methyltransferase (EC 2.1.1.10), encoded by GAP.
- ATP(4-) + H2O + L-methionine => (S)-S-adenosyl-L-methionine + phosphate + diphosphate(3-) in the cytosol. methionine adenosyltransferase (EC 2.5.1.6), encoded by ODIAKINP_00961.
- hydrogen peroxide + L-methionine => H2O + L-methionine (S)-S-oxide in the cytosol. methionine oxidation (spontaneous), spontaneous (no gene).
- hydrogen peroxide + L-methionine => H2O + L-methionine (R)-S-oxide in the cytosol. methionine oxidation 2 (spontaneous), spontaneous (no gene).

Genes: ODIAKINP_04642, ODIAKINP_01244, ODIAKINP_00961, ODIAKINP_03991, ODIAKINP_00842, ODIAKINP_02457, ODIAKINP_04718, ODIAKINP_02589, ODIAKINP_02655, GAP